Cardiolipin Biosynthesis CL(i-12:0/i-12:0/22:0/22:0) (SMP0375994)

Organism: Homo sapiens
Category: Metabolite Pathway / Metabolic

Reactions among these elements:
1. Dihydroxyacetone phosphate + NADH => Glycerol 3-phosphate + NAD; enzyme: Glycerol-3-phosphate dehydrogenase [NAD(+)], cytoplasmic (GPD1)
2. Isododecanoyl-CoA + Glycerol 3-phosphate => Coenzyme A + LysoPA(i-12:0/0:0); enzyme: Glycerol-3-phosphate acyltransferase (GPAM)
3. LysoPA(i-12:0/0:0) + Isododecanoyl-CoA => PA(i-12:0/i-12:0) + Coenzyme A; enzyme: 1-Acyl-sn-glycerol-3-phosphate acyltransferase epsilon (AGPAT5)
4. Cytidine triphosphate + PA(i-12:0/i-12:0) => Pyrophosphate + CDP-DG(i-12:0/i-12:0); enzyme: Phosphatidate cytidylyltransferase 2 (CDS2)
5. CDP-DG(i-12:0/i-12:0) + Glycerol 3-phosphate => PGP(i-12:0/i-12:0) + Cytidine monophosphate; enzyme: CDP-diacylglycerol--glycerol-3-phosphate 3-phosphatidyltransferase, mitochondrial (PGS1)

Proteins:
Glycerol-3-phosphate dehydrogenase [NAD(+)], cytoplasmic (GPD1, P21695); 1-Acyl-sn-glycerol-3-phosphate acyltransferase epsilon (AGPAT5, Q9NUQ2); Phosphatidate cytidylyltransferase 2 (CDS2, O95674); CDP-diacylglycerol--glycerol-3-phosphate 3-phosphatidyltransferase, mitochondrial (PGS1, Q32NB8); Phosphatidylglycerophosphatase and protein-tyrosine phosphatase 1 (PTPMT1, Q8WUK0); Cardiolipin synthase (CRLS1, Q9UJA2); Glycerol-3-phosphate acyltransferase

Genes in the diagram:
GPAM

Metabolites:
CDP-DG(22:0/22:0); CDP-DG(i-12:0/i-12:0); Coenzyme A; Cytidine monophosphate; Cytidine triphosphate; Dihydroxyacetone phosphate; Glycerol 3-phosphate; Hydrogen Ion; Isododecanoyl-CoA; LysoPA(i-12:0/0:0); NAD; NADH; PA(i-12:0/i-12:0); PG(16:0/16:0); PGP(i-12:0/i-12:0); Phosphate; Pyrophosphate; Water

Summary:
Cardiolipin (CL) is an important component of the inner mitochondrial membrane where it constitutes about 20% of the total lipid composition. It is essential for the optimal function of numerous enzymes that are involved in mitochondrial energy metabolism (Wikipedia). Cardiolipin biosynthesis occurs mainly in the mitochondria, but there also exists an alternative synthesis route for CDP-diacylglycerol that takes place in the endoplasmic reticulum. This second route may supplement this pathway. All membrane-localized enzymes are coloured dark green in the image. First, dihydroxyacetone phosphate (or glycerone phosphate) from glycolysis is used by the cytosolic enzyme glycerol-3-phosphate dehydrogenase [NAD(+)] to synthesize sn-glycerol 3-phosphate. Second, the mitochondrial outer membrane enzyme glycerol-3-phosphate acyltransferase esterifies an acyl-group to the sn-1 position of sn-glycerol 3-phosphate to form 1-acyl-sn-glycerol 3-phosphate (lysophosphatidic acid or LPA). Third, the enzyme 1-acyl-sn-glycerol-3-phosphate acyltransferase converts LPA into phosphatidic acid (PA or 1,2-diacyl-sn-glycerol 3-phosphate) by esterifying an acyl-group to the sn-2 position of the glycerol backbone. PA is then transferred to the inner mitochondrial membrane to continue cardiolipin synthesis. Fourth, magnesium-dependent phosphatidate cytidylyltransferase catalyzes the conversion of PA into CDP-diacylglycerol. Fifth, CDP-diacylglycerol--glycerol-3-phosphate 3-phosphatidyltransferase synthesizes phosphatidylglycerophosphate (PGP). Sixth, phosphatidylglycerophosphatase and protein-tyrosine phosphatase dephosphorylates PGP to form phosphatidylglycerol (PG). Last, cardiolipin synthase catalyzes the synthesis of cardiolipin by transferring a phosphatidyl group from a second CDP-diacylglycerol to PG. It requires a divalent metal cation cofactor.

References:
PMID 16678169, PMID 21173190, PMID 22409430, PMID 18238778, PMID 16460752, PMID 24549054, PMID 7772607, PMID 14702039, PMID 17974005